A KEGG organism pathway
Organism: Burkholderia humptydooensis MSMB43 (Prokaryotes > Bacteria > Betaproteobacteria > Burkholderia)
The steps and any description are KEGG's general ones. This genome's genes are matched to them by orthology.

Reactions
  UDP-glucose => UDP-glucuronate. UDP-glucose + H2O + 2 NAD+ <=> UDP-glucuronate + 2 NADH + 2 H+ (R00286, EC 1.1.1.22). Catalysed by UDPglucose 6-dehydrogenase: AQ610_05600, AQ610_29615.
  L-Gulonate <=> L-Gulono-1,4-lactone. L-Gulono-1,4-lactone + H2O <=> L-Gulonate (R02933, EC 3.1.1.17). Catalysed by gluconolactonase: AQ610_19680.
  D-Glucuronolactone <=> D-Glucarate. D-Glucuronolactone + NAD+ + 2 H2O <=> D-Glucarate + NADH + H+ (R02957, EC 1.2.1.3). Catalysed by aldehyde dehydrogenase (NAD+): AQ610_08745, AQ610_14060.
  D-Glucarate <=> 5-Dehydro-4-deoxy-D-glucarate. D-Glucarate <=> 5-Dehydro-4-deoxy-D-glucarate + H2O (R02752, EC 4.2.1.40). Catalysed by glucarate dehydratase: gudD (AQ610_17695), AQ610_17700.
  5-Dehydro-4-deoxy-D-glucarate <=> 2,5-Dioxopentanoate. 5-Dehydro-4-deoxy-D-glucarate <=> 2,5-Dioxopentanoate + H2O + CO2 (R02279, EC 4.2.1.41). Catalysed by 5-dehydro-4-deoxyglucarate dehydratase: AQ610_17715.
  2,5-Dioxopentanoate <=> 2-Oxoglutarate. 2,5-Dioxopentanoate + NADP+ + H2O <=> 2-Oxoglutarate + NADPH + H+ (R00264, EC 1.2.1.26, 1.2.1.3). Catalysed by aldehyde dehydrogenase (NAD+): AQ610_08745, AQ610_14060; 2,5-dioxopentanoate dehydrogenase: AQ610_17710, AQ610_19675, AQ610_21225, AQ610_26815.
  5-Dehydro-4-deoxy-D-glucarate <=> 2-Hydroxy-3-oxopropanoate + Pyruvate. 5-Dehydro-4-deoxy-D-glucarate <=> Pyruvate + 2-Hydroxy-3-oxopropanoate (R02754, EC 4.1.2.20). Catalysed by 2-dehydro-3-deoxyglucarate aldolase: AQ610_17950.
  2-Hydroxy-3-oxopropanoate + Pyruvate <=> 2-Dehydro-3-deoxy-D-glucarate (R03277, EC 4.1.2.20). Catalysed by 2-dehydro-3-deoxyglucarate aldolase: AQ610_17950.
  D-Glucarate <=> 2-Dehydro-3-deoxy-D-glucarate. D-Glucarate <=> 2-Dehydro-3-deoxy-D-glucarate + H2O (R08056, EC 4.2.1.40). Catalysed by glucarate dehydratase: gudD, AQ610_17700.
  2-Dehydro-3-deoxy-L-arabinonate <=> 2,5-Dioxopentanoate. 2-Dehydro-3-deoxy-L-arabinonate <=> 2,5-Dioxopentanoate + H2O (R02278, EC 4.2.1.43). Catalysed by 2-keto-3-deoxy-L-arabinonate dehydratase: AQ610_26805.
  D-Galacturonate => D-Galactaro-1,5-lactone. D-Galacturonate + NAD+ <=> D-Galactaro-1,5-lactone + NADH + H+ (R10841, EC 1.1.1.203). Catalysed by uronate dehydrogenase: AQ610_17685.
  L-Arabinose <=> L-Arabinono-1,4-lactone. L-Arabinose + NAD+ <=> L-Arabinono-1,4-lactone + NADH + H+ (R01757, EC 1.1.1.376). Catalysed by L-arabinose 1-dehydrogenase: AQ610_26800.
  L-Arabinono-1,4-lactone <=> L-Arabinonate. L-Arabinono-1,4-lactone + H2O <=> L-Arabinonate (R02526, EC 3.1.1.15). Catalysed by L-arabinonolactonase: AQ610_19060, AQ610_26780.
  L-Arabinonate <=> 2-Dehydro-3-deoxy-L-arabinonate. L-Arabinonate <=> 2-Dehydro-3-deoxy-L-arabinonate + H2O (R02522, EC 4.2.1.25). Catalysed by L-arabonate dehydrase: AQ610_26820.
  D-Galactarate <=> 5-Dehydro-4-deoxy-D-glucarate. D-Galactarate <=> 5-Dehydro-4-deoxy-D-glucarate + H2O (R05608, EC 4.2.1.42). Catalysed by galactarate dehydratase: garD (AQ610_17690).
  3-Dehydro-L-gulonate => 3-Dehydro-L-gulonate 6-phosphate. 3-Dehydro-L-gulonate + ATP <=> 3-Dehydro-L-gulonate 6-phosphate + ADP (R07127, EC 2.7.1.53). Catalysed by L-xylulokinase: AQ610_18765.
  L-Arabinose <=> L-Arabinono-1,4-lactone. L-Arabinose + NADP+ <=> L-Arabinono-1,4-lactone + NADPH + H+ (R10787, EC 1.1.1.376). Catalysed by L-arabinose 1-dehydrogenase: AQ610_26800.

This pathway is Ascorbate and aldarate metabolism - Burkholderia humptydooensis MSMB43.
KEGG pathway bud00053
Class: Metabolism > Carbohydrate metabolism
